AGORA2 Escherichia coli KTE163, a genome-scale metabolic model of Escherichia coli KTE163: subsystems with one or two reactions

Toluene degradation
1. (3S)-3-Hydroxyacyl-CoA:NAD+ oxidoreductase (3HACOAOR)
   (Hydroxymethylphenyl)succinyl-CoA + NAD+ <=> Benzoylsuccinyl-CoA + H+ + NADH  (cytosol)
   Genes: WKG_RS02910 or WKG_RS10390
2. 4-Carboxymethyl-4-methylbut-2-en-1,4-olide methylmutase (CMMBMM)
   4-Methylmuconolactone <=> 3-Methylmuconolactone  (cytosol)
   Genes: WP_001295318.1

Carbon fixation pathways in prokaryotes
1. 3-Hydroxypropionyl-CoA hydro-lyase (3HPCOAHL)
   3-hydroxypropanoyl-CoA(4-) <=> H2O + acryloyl-CoA(4-)  (cytosol)
   Genes: (WKG_RS10390 or WKG_RS02910) or (WP_001774513.1 or WKG_RS12980)

Glycine, serine and threonine metabolism
1. 2-Aminobut-2-enoate aminohydrolase (spontaneous) (ABAH)
   2-Aminobut-2-enoate + H2O <=> 2-Oxobutanoate + Ammonium  (cytosol)
   Genes: WKG_RS12580

Atrazine degradation
1. biuret amidohydrolase (BUAMDH)
   Biuret + H2O <=> Allophanate + Ammonium  (cytosol)
   Genes: WKG_RS05785 or WP_000114984.1
2. Biuret amidohydrolase (BURTADH)
   Biuret + H2O + H+ <=> CO2 + Ammonium + Urea  (cytosol)
   Genes: WP_000114984.1 or WKG_RS05785

Transport, extracellular
1. Benzamide diffusion extracellular to periplasm (BZAMtex)
   Benzamide [extracellular space] <=> Benzamide [periplasm]

C5-branched dibasic acid metabolism
1. (3S)-citryl-CoA oxaloacetate-lyase (acetyl-CoA-forming) (CCOAOAAL)
   (3S)-Citryl-CoA <=> Acetyl-CoA + H+ + Oxaloacetate  (cytosol)
   Genes: WP_000478699.1 or WKG_RS17280

Oxidative phosphorylation
1. Cytochrome c peroxidase (CCP), EC 1.11.1.5
   2 Ferrocytochrome C + Hydrogen peroxide + 2 H+ => 2 Ferricytochrome c + 2 H2O  (cytosol)
   Genes: WP_000784821.1
2. Inorganic Diphosphatase (PPA), EC 3.6.1.1
   H2O + Diphosphate => H+ + 2 phosphate  (cytosol)
   Genes: (WP_000055075.1 or WKG_RS00985) or WP_000917130.1

Steroid metabolism
1. 3alpha,7alpha,24-trihydroxy-5beta-cholestanoyl-CoA oxidoreductase (NAD) (CE5166OR)
   25(S)-trihydroxycoprostanoyl-CoA + NAD+ <=> 3a,7a-Dihydroxy-5b-24-oxocholestanoyl-CoA + H+ + NADH  (cytosol)
   Genes: WKG_RS02910 or WKG_RS10390
2. 11-Deoxycorticosterone ketol-isomerase (DOCTNKI)
   11-deoxycorticosterone <=> 20-Hydroxy-3-oxopregn-4-en-21-al  (cytosol)
   Genes: WKG_RS08315 or WP_000724153.1

Biosynthesis of siderophore group nonribosomal peptides
1. isochorismatase (ICHORT), EC 3.3.2.1
   H2O + Isochorismate => 2,3-Dihydro-2,3-dihydroxybenzoate + Pyruvate  (cytosol)
   Genes: WKG_RS19825 or WP_001007142.1
2. 2,3-dihydro-2,3-dihydroxybenzoate dehydrogenase (DHBD), EC 1.3.1.28
   2,3-Dihydro-2,3-dihydroxybenzoate + NAD+ <=> 2,3-Dihydroxybenzoate + H+ + NADH  (cytosol)
   Genes: WKG_RS19820

Nicotine degradation
1. 2,3-Dimethylmalate pyruvate-lyase (DMMPL)
   2,3-Dimethylmalate <=> Propionate + Pyruvate  (cytosol)
   Genes: WP_000639996.1

Primary amine metabolism
1. NADH:trimethylamine-N-oxide oxidoreductase, irreversible (FTMAORi)
   FAD + H2O + trimethylamine => FADH2 + H+ + Trimethylamine N-oxide  (cytosol)
   Genes: WKG_RS12800 or WKG_RS17870
2. NADH:trimethylamine-N-oxide oxidorductase, irreversible (NTMAORi)
   2 H+ + NADH + Trimethylamine N-oxide => H2O + NAD+ + trimethylamine  (cytosol)
   Genes: WKG_RS12800 or WKG_RS17870

Diterpenoid biosynthesis
1. (Gibberellin-9),2-oxoglutarate:oxygen oxidoreductase (3beta-hydroxylating) (G92OGLUOR)
   2-Oxoglutarate + Gibberellin A9 + O2 <=> CO2 + Gibberellin A4 + Succinate  (cytosol)
   Genes: WP_000004024.1
2. (Gibberellin-20),2-oxoglutarate:oxygen oxidoreductase (3beta-hydroxylating) (GOGOR)
   2-Oxoglutarate + Gibberellin 20 + O2 => CO2 + Gibberellin 1 + Succinate  (cytosol)
   Genes: WP_000004024.1

Heparan sulfate degradation
1. B-galactosidase (Lactulose) (GALASE_LACTL)
   H2O + Lactulose => D-Fructose + D-Galactose  (cytosol)
   Genes: 1169396.3.350_12.peg

tRNA Charging
1. glutamyl-tRNA reductase (GLUTRR), EC 1.2.1.70
   L-Glutamyl-tRNA(Glu) + H+ + NADPH => L-Glutamate 1-semialdehyde + NADP+ + tRNA (Glu)  (cytosol)
   Genes: WKG_RS16835 or WP_001324480.1
2. Glutamyl-tRNA synthetase (GLUTRS), EC 6.1.1.17
   ATP + L-glutamate + tRNA (Glu) => AMP + L-Glutamyl-tRNA(Glu) + Diphosphate  (cytosol)
   Genes: WKG_RS10165

Glycosphingolipid metabolism
1. Beta-Galactosidase (HMR_0819), EC 3.2.1.23
   gibberellin A1(1-) + H2O => GA2 + D-Galactose  (cytosol)
   Genes: WKG_RS21550

Arachidonic acid metabolism
1. Glutathione Peroxidase (HMR_0960), EC 1.11.1.9
   5(S)-HPETE(1-) + 2 Reduced glutathione => 5(S)-HETE + Oxidized glutathione + H2O  (cytosol)
   Genes: WP_001154183.1 or WKG_RS13670

Bile acid synthesis
1. Propanoyl Coenzyme A C-Acyltransferase cytosolic (HMR_1710c)
   3a,7a-Dihydroxy-5b-24-oxocholestanoyl-CoA + CoA => chenodeoxycholoyl coenzyme a + Propanoyl-CoA  (cytosol)
   Genes: WKG_RS21560 or WP_001361018.1
2. Alcohol Dehydrogenase Bile Acid Biosynthesis (r0739)
   NAD+ + 5beta-cholestane-3alpha,7alpha,26-triol <=> H+ + NADH + 3alpha,7alpha-dihydroxy-5beta-cholestan-26-al  (cytosol)
   Genes: WKG_RS15450 or WKG_RS16695 or WKG_RS04275 or WKG_RS21635 or WP_000737352.1 or WKG_RS00815 or WP_000855625.1

Taurine and hypotaurine metabolism
1. 3-Sulfoalanine Carboxy-Lyase (LCYSTCBOXL), EC 4.1.1.15, 4.1.1.29
   L-cysteate(1-) + H+ => CO2 + Taurine  (cytosol)
   Genes: WP_000978682.1 or WP_001295380.1
2. L-arginine:taurine amidinotransferase (TAUAT)
   L-arginine + Taurine <=> Ornithine + Taurocyamine  (cytosol)
   Genes: WKG_RS18735 or WKG_RS02425 or WKG_RS09905 or WKG_RS22970

Histone phosphorylation
1. [Protein]-L-serine epimerase (LSERE)
   Protein serine <=> [Protein]-D-serine  (cytosol)
   Genes: WKG_RS02315 or WP_000201827.1
2. ATP:protein-L-histidine N(pi)-phosphotransferase (PHPT)
   ATP + Protein histidine => ADP + H+ + Protein N-pros-phosphohistidine  (cytosol)
   Genes: WKG_RS10610 or WKG_RS06555 or WP_000095707.1

Limonene and pinene degradation
1. cis-2-Methyl-5-isopropylhexa-2,5-dienal dehydrogenase (MIPHDDH)
   cis-2-Methyl-5-isopropylhexa-2,5-dienal + H2O + NAD+ <=> cis-2-Methyl-5-isopropylhexa-2,5-dienoic acid + 2 H+ + NADH  (cytosol)
   Genes: WP_000799956.1 or WKG_RS05040 or WP_001289162.1
2. trans-2-Methyl-5-isopropylhexa-2,5-dienal dehydrogenase (TMIPHDH)
   H2O + NAD+ + trans-2-Methyl-5-isopropylhexa-2,5-dienal <=> 2 H+ + NADH + trans-2-Methyl-5-isopropylhexa-2,5-dienoic acid  (cytosol)
   Genes: WP_000799956.1 or WP_001289162.1 or WKG_RS05040

Naphthalene degradation
1. Spore photoproduct lyase (EC 4.1.99.-) (NP2MSUCCS)
   2-Methylnaphthalene + Fumarate => Naphthyl-2-methyl-succinic acid  (cytosol)
   Genes: WP_001076997.1
2. Acetyl-CoA:acetoacetyl-CoA transferase, alpha subunit (EC 2.8.3.8) (SNCOAT), EC 2.8.3.-
   Naphthyl-2-methyl-succinic acid + Succinyl-CoA <=> Naphthyl-2-methyl-succinyl-CoA + Succinate  (cytosol)
   Genes: (WKG_RS13750 or WKG_RS10960) and (WKG_RS10955 or WKG_RS13750)

D-Arginine and D-ornithine metabolism
1. Ornithine racemase (ORNR)
   Ornithine <=> D-ornithinium(1+)  (cytosol)
   Genes: WKG_RS02910 or WKG_RS10390

Cyanoamino acid metabolism
1. (Z)-phenylacetaldehyde-oxime hydro-lyase (PACALDOHL)
   (Z)-Phenylacetaldehyde oxime <=> Benzyl cyanide + H2O  (cytosol)
   Genes: WKG_RS16940 or WP_000197840.1 or WKG_RS01870

CoA catabolism
1. (R)-Pantetheine Amidohydrolase (PNTEH), EC 3.5.1.92
   H2O + pantetheine => cysteaminium + (R)-Pantothenate  (cytosol)
   Genes: WKG_RS13510 or WP_000368492.1
2. ATP:Pantothenate 4-Phosphotransferase (r0679), EC 2.7.1.33
   N-[(R)-pantothenoyl]-L-cysteinate + ATP <=> N-((R)-4-Phosphopantothenoyl)-L-cysteine + ADP + H+  (cytosol)
   Genes: WKG_RS02295

Lipoate metabolism
1. RE1944 (RE1944C), EC 2.3.1.65
   ATP + Lipoate <=> lipoyl-AMP(1-) + Diphosphate  (cytosol)
   Genes: WKG_RS23080 or WKG_RS23085

Carbon fixation in photosynthetic organisms
1. Sedoheptulose 1,7-bisphosphate 1-phosphohydrolase (S17BPH)
   H2O + Sedoheptulose 1,7-bisphosphate => phosphate + Sedoheptulose 7-phosphate  (cytosol)
   Genes: WKG_RS11970

Isoquinoline alkaloid biosynthesis
1. S-Adenosyl-L-methionine:unsaturated-phospholipid methyltransferase (SALMMT)
   S-Adenosyl-L-methionine + Phospholipid olefinic fatty acid <=> S-Adenosyl-L-homocysteine + H+ + Phospholipid methylene fatty acid  (cytosol)
   Genes: WKG_RS02965

Selenoamino acid metabolism
1. Se-Adenosylselenohomocysteine Hydrolase (SEAHCYSHYD), EC 3.3.1.1
   H2O + Se-Adenosylselenohomocysteine => Adenosine + Selenohomocysteine  (cytosol)
   Genes: WP_001007142.1
2. Selenophosphate Synthase (SELNPS), EC 2.7.9.3
   ATP + H2O + Selenide => AMP + phosphate + Selenophosphate  (cytosol)
   Genes: WKG_RS13410 or (WP_000371934.1 or WP_001297658.1)